Folate metabolism in Bacteroides caccae CL03T12C61
Subsystem of AGORA2 Bacteroides caccae CL03T12C61, a genome-scale metabolic model of Bacteroides caccae CL03T12C61, version 2.01. It holds 30 reactions and 41 genes.

- chorismate + L-glutamine → 4-amino-4-deoxychorismate + L-glutamate in the cytosol. 4-amino-4-deoxychorismate synthase (EC 2.6.1.85), encoded by 997873.3.1974_22.peg or 997873.3.2278_21.peg.
- 4-amino-4-deoxychorismate → 4-Aminobenzoate + H+ + Pyruvate in the cytosol. 4-aminobenzoate synthase (EC 4.1.3.38), encoded by 997873.3.1975.peg.
- 2-Amino-4-hydroxy-6-hydroxymethyl-7,8-dihydropteridine + 4-Aminobenzoate → Dihydropteroate + H2O in the cytosol. dihydropteroate synthase (EC 2.5.1.15), encoded by (WP_032838442.1 or HMPREF1061_RS05130) or WP_032838590.1.
- ATP + Dihydropteroate + L-glutamate → ADP + 7,8-Dihydrofolate + H+ + phosphate in the cytosol. dihydrofolate synthase (EC 6.3.2.12), encoded by 997873.3.2392_11_19.peg.
- 7,8-Dihydrofolate + NADP+ ⇌ Folate + NADPH in the cytosol. dihydrofolate reductase (EC 1.5.1.3), encoded by INE72_RS21515 [WP_032837850.1] or HMPREF1061_RS01750 or HMPREF1061_RS17285.
- 7,8-Dihydrofolate + H+ + NADPH ⇌ NADP+ + 5,6,7,8-Tetrahydrofolate in the cytosol. Dihydrofolate Reductase (EC 1.5.1.3), encoded by 997873.3.4380_12.peg or 997873.3.995_12.peg.
- 5-formyltetrahydrofolate(2-) + L-glutamate ⇌ H+ + N-Formyl-L-glutamate + 5,6,7,8-Tetrahydrofolate in the cytosol. 5-Formyltetrahydrofolate:L-glutamate N-formiminotransferase, encoded by fmt [WP_005679831.1] or HMPREF1061_RS21270.
- ATP + L-glutamate + 5,6,7,8-Tetrahydrofolate → ADP + H+ + phosphate + Tetrahydrofolyl-[Glu](2) in the cytosol. TetrahydrofolateL-glutamate gamma-ligase (ADP-forming) (EC 6.3.2.17), encoded by 997873.3.2392_11_19.peg.
- ATP + Formate + 5,6,7,8-Tetrahydrofolate → 10-Formyltetrahydrofolate + ADP + phosphate in the cytosol. Formate-Tetrahydrofolate Ligase (EC 6.3.2.17), encoded by HMPREF1061_RS13640 or INE72_RS16005 [WP_005680935.1].
- 10-Formyltetrahydrofolate + ATP + 4 L-glutamate → 10-formyltetrahydrofolate-[Glu](5) + ADP + 3 H2O + H+ + phosphate in the cytosol. Folylpolyglutamate Synthetase (10Fthf) (EC 6.3.2.17), encoded by (HMPREF1061_RS10840 or INE72_RS18950 [WP_005681303.1]) and HMPREF1061_RS10840.
- 10-Formyltetrahydrofolate + H2O → Formate + H+ + 5,6,7,8-Tetrahydrofolate in the cytosol. formyltetrahydrofolate deformylase (EC 3.5.1.10), encoded by HMPREF1061_RS10310 or purU [WP_032837811.1].
- 5-Formiminotetrahydrofolate + L-glutamate ⇌ N-Formimidoyl-L-glutamate + H+ + 5,6,7,8-Tetrahydrofolate in the cytosol. Glutamate formiminotransferase (EC 2.1.2.5) @ Glutamate formyltransferase, encoded by fmt [WP_005679831.1] or HMPREF1061_RS21270.
- Glycine + NAD+ + 5,6,7,8-Tetrahydrofolate → CO2 + 5,10-Methylenetetrahydrofolate + NADH + Ammonium in the cytosol. Glycine Cleavage System (EC 2.1.2.10), encoded by purN [WP_005682440.1] or HMPREF1061_RS03885.
- 5-Methyltetrahydrofolate + NADP+ ⇌ 2 H+ + 5,10-Methylenetetrahydrofolate + NADPH in the cytosol. methylenetetrahydrofolate reductase NADPH2 (EC 1.5.1.20), encoded by HMPREF1061_RS05630.
- 5,10-Methylenetetrahydrofolate + NADP+ ⇌ 5,10-Methenyltetrahydrofolate + NADPH in the cytosol. Methylenetetrahydrofolate Dehydrogenase (NADP) (EC 1.5.1.5), encoded by HMPREF1061_RS09145 and HMPREF1061_RS09145.
- 5-formyltetrahydrofolate(2-) + H+ ⇌ H2O + 5,10-Methenyltetrahydrofolate in the cytosol. aminomethyltransferase, encoded by purN [WP_005682440.1] or HMPREF1061_RS03885.
- H2O + 5,10-Methenyltetrahydrofolate ⇌ 10-Formyltetrahydrofolate + H+ in the cytosol. Methenyltetrahydrofolate Cyclohydrolase (EC 3.5.4.9), encoded by (INE72_RS16005 [WP_005680935.1] or HMPREF1061_RS13640) or (HMPREF1061_RS09145 and HMPREF1061_RS09145).
- N2-Formyl-N1-(5-phospho-D-ribosyl)glycinamide + 2 H+ + 5,6,7,8-Tetrahydrofolate ⇌ N1-(5-Phospho-D-ribosyl)glycinamide + H2O + 5,10-Methenyltetrahydrofolate in the cytosol. rxn03005, encoded by purN [WP_005682440.1] or HMPREF1061_RS03885.
- 2-Amino-4-hydroxy-6-hydroxymethyl-7,8-dihydropteridine diphosphate + 4-Aminobenzoate → Dihydropteroate + Diphosphate in the cytosol. dihydropteroate synthase (EC 2.5.1.15), encoded by 997873.3.3650.peg.
- 7,8-dihydroneopterin 3-triphosphate(4-) + 3 H2O → Dihydroneopterin + 2 H+ + 3 phosphate in the cytosol. alkaline phosphatase (Dihydroneopterin) (EC 3.1.3.1), encoded by HMPREF1061_RS02735 or INE72_RS10885 [WP_005680203.1] or HMPREF1061_RS05280 or INE72_RS07140 [WP_005682204.1] or INE72_RS00445 [WP_005682612.1] or HMPREF1061_RS18515.
- Dihydroneopterin → 2-Amino-4-hydroxy-6-hydroxymethyl-7,8-dihydropteridine + glycolaldehyde in the cytosol. dihydroneopterin aldolase (EC 4.1.2.25), encoded by 997873.3.4260_7.peg or 997873.3.812_8.peg.
- 2-Amino-4-hydroxy-6-hydroxymethyl-7,8-dihydropteridine + ATP → 2-Amino-4-hydroxy-6-hydroxymethyl-7,8-dihydropteridine diphosphate + AMP + H+ in the cytosol. 2-amino-4-hydroxy-6-hydroxymethyldihydropteridine diphosphokinase (EC 2.7.6.3), encoded by 997873.3.1913.peg or 997873.3.4071.peg.
- meso-2,6-Diaminoheptanedioate + H2O + NADP+ ⇌ H+ + L-2-Amino-6-oxopimelate + NADPH + Ammonium in the cytosol. Meso-diaminopimelate D-dehydrogenase (EC 1.4.1.16), encoded by 997873.3.1897.peg or 997873.3.2504.peg.
- 7,8-dihydroneopterin 3-triphosphate(4-) + H2O → Dihydroneopterin monophosphate + H+ + Diphosphate in the cytosol. Dihydroneopterin triphosphate pyrophosphatase (EC 3.6.1.-), no gene assigned.
- Dihydroneopterin monophosphate + H2O → Dihydroneopterin + phosphate in the cytosol. Dihydroneopterin monophosphate dephosphorylase (EC 3.6.1.-), no gene assigned.
- 5-formyltetrahydrofolate(2-) + ATP → ADP + 5,10-Methenyltetrahydrofolate + phosphate in the cytosol. 5-Formethyltetrahydrofolate Cyclo-Ligase (EC 6.3.3.2), encoded by (INE72_RS09700 [WP_005680077.1] or HMPREF1061_RS19580) or guaA [WP_005678215.1].
- GTP + H2O → Formamidopyrimidine nucleoside triphosphate in the cytosol. GTP 7, 8-8, 9-Dihydrolase (EC 3.5.4.16), encoded by HMPREF1061_RS21330.
- Formamidopyrimidine nucleoside triphosphate + H2O → 2,5-Diaminopyrimidine nucleoside triphosphate + Formate + H+ in the cytosol. Formamidopyrimidine Nucleoside Triphosphate 7, 8-8, 9-Dihydrolase (EC 3.5.4.16), encoded by HMPREF1061_RS21330.
- 2,5-Diaminopyrimidine nucleoside triphosphate → 2,5-Diamino-6-(5-triphosphoryl-3,4-trihydroxy-2-oxopentyl)- amino-4-oxopyrimidine in the cytosol. GTP 7, 8-8, 9-Dihydrolase (EC 3.5.4.16), encoded by HMPREF1061_RS21330.
- 7,8-dihydroneopterin 3-triphosphate(4-) + H2O → 2,5-Diamino-6-(5-triphosphoryl-3,4-trihydroxy-2-oxopentyl)- amino-4-oxopyrimidine in the cytosol. 2-Amino-4-Hydroxy-6- (Erythro-1, 2, 3-Trihydroxypropyl) Dihydropteridine Triphosphate 7, 8-8, 9-Dihydrolase (EC 3.5.4.16), encoded by HMPREF1061_RS21330.

Genes: fmt, HMPREF1061_RS21270, 997873.3.1975.peg, 997873.3.1974_22.peg, 997873.3.2278_21.peg, HMPREF1061_RS02735, INE72_RS10885, HMPREF1061_RS05280, INE72_RS07140, INE72_RS00445, HMPREF1061_RS18515, 997873.3.1897.peg, 997873.3.2504.peg, INE72_RS21515, HMPREF1061_RS01750, HMPREF1061_RS17285, 997873.3.4380_12.peg, 997873.3.995_12.peg, 997873.3.2392_11_19.peg, 997873.3.4260_7.peg, 997873.3.812_8.peg, WP_032838442.1, HMPREF1061_RS05130, WP_032838590.1, 997873.3.3650.peg, purN, HMPREF1061_RS03885, HMPREF1061_RS10840, INE72_RS18950, INE72_RS09700, HMPREF1061_RS19580, guaA, HMPREF1061_RS10310, purU, HMPREF1061_RS13640, INE72_RS16005, 997873.3.1913.peg, 997873.3.4071.peg, HMPREF1061_RS05630, HMPREF1061_RS09145, HMPREF1061_RS21330